# Cardiolipin Biosynthesis CL(20:4(5Z,8Z,11Z,14Z)/22:5(7Z,10Z,13Z,16Z,19Z)/22:5(4Z,7Z,10Z,13Z,16Z)/18:1(11Z)) (SMP0095241, PW096262)

Organism: Rattus norvegicus
Category: Metabolic

## Summary
Cardiolipin (CL) is an important component of the inner mitochondrial membrane where it constitutes about 20% of the total lipid composition. It is essential for the optimal function of numerous enzymes that are involved in mitochondrial energy metabolism (Wikipedia). Cardiolipin biosynthesis occurs mainly in the mitochondria, but there also exists an alternative synthesis route for CDP-diacylglycerol that takes place in the endoplasmic reticulum. This second route may supplement this pathway. All membrane-localized enzymes are coloured dark green in the image. First, dihydroxyacetone phosphate (or glycerone phosphate) from glycolysis is used by the cytosolic enzyme glycerol-3-phosphate dehydrogenase [NAD(+)] to synthesize sn-glycerol 3-phosphate. Second, the mitochondrial outer membrane enzyme glycerol-3-phosphate acyltransferase esterifies an acyl-group to the sn-1 position of sn-glycerol 3-phosphate to form 1-acyl-sn-glycerol 3-phosphate (lysophosphatidic acid or LPA). Third, the enzyme 1-acyl-sn-glycerol-3-phosphate acyltransferase converts LPA into phosphatidic acid (PA or 1,2-diacyl-sn-glycerol 3-phosphate) by esterifying an acyl-group to the sn-2 position of the glycerol backbone. PA is then transferred to the inner mitochondrial membrane to continue cardiolipin synthesis. Fourth, magnesium-dependent phosphatidate cytidylyltransferase catalyzes the conversion of PA into CDP-diacylglycerol. Fifth, CDP-diacylglycerol--glycerol-3-phosphate 3-phosphatidyltransferase synthesizes phosphatidylglycerophosphate (PGP). Sixth, phosphatidylglycerophosphatase and protein-tyrosine phosphatase dephosphorylates PGP to form phosphatidylglycerol (PG). Last, cardiolipin synthase catalyzes the synthesis of cardiolipin by transferring a phosphatidyl group from a second CDP-diacylglycerol to PG. It requires a divalent metal cation cofactor.

## Reactions and transport
1. NADH + Dihydroxyacetone phosphate + Hydrogen Ion => NAD + Glycerol 3-phosphate; catalyst: Glycerol-3-phosphate dehydrogenase [NAD(+)], cytoplasmic (Gpd1l)
2. Arachidonyl-CoA + Glycerol 3-phosphate => Coenzyme A + LPA(20:4(5Z,8Z,11Z,14Z)/0:0); catalyst: Glycerol-3-phosphate acyltransferase 2, mitochondrial (Gpat2)
3. Clupanodonoyl-CoA + LPA(20:4(5Z,8Z,11Z,14Z)/0:0) => Coenzyme A + PA(20:4(5Z,8Z,11Z,14Z)/22:5(7Z,10Z,13Z,16Z,19Z)); catalyst: 1-acylglycerol-3-phosphate O-acyltransferase 1
4. Transport: PA(20:4(5Z,8Z,11Z,14Z)/22:5(7Z,10Z,13Z,16Z,19Z)) [Mitochondrial Outer Membrane] => PA(20:4(5Z,8Z,11Z,14Z)/22:5(7Z,10Z,13Z,16Z,19Z)) [Mitochondrial Inner Membrane]
5. Cytidine triphosphate + PA(20:4(5Z,8Z,11Z,14Z)/22:5(7Z,10Z,13Z,16Z,19Z)) => CDP-DG(20:4(5Z,8Z,11Z,14Z)/22:5(7Z,10Z,13Z,16Z,19Z)) + Pyrophosphate; catalyst: Phosphatidate cytidylyltransferase (Cds2); EC 2.7.7.41
6. CDP-DG(20:4(5Z,8Z,11Z,14Z)/22:5(7Z,10Z,13Z,16Z,19Z)) + Glycerol 3-phosphate => Cytidine monophosphate + PGP(20:4(5Z,8Z,11Z,14Z)/22:5(7Z,10Z,13Z,16Z,19Z)); catalyst: CDP-diacylglycerol--glycerol-3-phosphate 3-phosphatidyltransferase (Pgs1); EC 2.7.8.5
7. PGP(20:4(5Z,8Z,11Z,14Z)/22:5(7Z,10Z,13Z,16Z,19Z)) + Water => PG(20:4(5Z,8Z,11Z,14Z)/22:5(7Z,10Z,13Z,16Z,19Z)) + Phosphate; catalyst: Phosphatidylglycerophosphatase and protein-tyrosine phosphatase 1 (Ptpmt1)
8. PG(20:4(5Z,8Z,11Z,14Z)/22:5(7Z,10Z,13Z,16Z,19Z)) + CDP-DG(22:5(4Z,7Z,10Z,13Z,16Z)/18:1(11Z)) => Cytidine monophosphate + CL(20:4(5Z,8Z,11Z,14Z)/22:5(7Z,10Z,13Z,16Z,19Z)/22:5(4Z,7Z,10Z,13Z,16Z)/18:1(11Z)); catalyst: Cardiolipin synthase (CMP-forming) (Crls1)

## Linked pathways
Glycolysis via Dihydroxyacetone phosphate

## Proteins
Phosphatidate cytidylyltransferase (Cds2, G3V8W2); Phosphatidylglycerophosphatase and protein-tyrosine phosphatase 1 (Ptpmt1, G3V7B6); CDP-diacylglycerol--glycerol-3-phosphate 3-phosphatidyltransferase (Pgs1, D4A5W8); Cardiolipin synthase (CMP-forming) (Crls1, Q5U2V5); Glycerol-3-phosphate dehydrogenase [NAD(+)] (Gpd1l, D3ZAP9); Glycerol-3-phosphate acyltransferase 2, mitochondrial (Gpat2, D3ZI76); 1-acylglycerol-3-phosphate O-acyltransferase 1

## Metabolites
Arachidonyl-CoA; CDP-DG(20:4(5Z,8Z,11Z,14Z)/22:5(7Z,10Z,13Z,16Z,19Z)); CDP-DG(22:5(4Z,7Z,10Z,13Z,16Z)/18:1(11Z)); CL(20:4(5Z,8Z,11Z,14Z)/22:5(7Z,10Z,13Z,16Z,19Z)/22:5(4Z,7Z,10Z,13Z,16Z)/18:1(11Z)); Clupanodonoyl-CoA; Coenzyme A; Cytidine monophosphate; Cytidine triphosphate; Dihydroxyacetone phosphate; Glycerol 3-phosphate; Hydrogen Ion; LPA(20:4(5Z,8Z,11Z,14Z)/0:0); NAD; NADH; PA(20:4(5Z,8Z,11Z,14Z)/22:5(7Z,10Z,13Z,16Z,19Z)); PG(20:4(5Z,8Z,11Z,14Z)/22:5(7Z,10Z,13Z,16Z,19Z)); PGP(20:4(5Z,8Z,11Z,14Z)/22:5(7Z,10Z,13Z,16Z,19Z)); Phosphate; Pyrophosphate; Water